Model Exported from COBRA Toolbox (hongzhonglu/yeast_GEM_multi_omics_analysis), a genome-scale metabolic model of Saccharomyces cerevisiae S288C: subsystems with one or two reactions

1. 8-amino-7-oxononanoate synthase
   H+ + L-alanine + pimeloyl-CoA → 8-amino-7-oxononanoate + carbon dioxide + coenzyme A  (cytoplasm)
   Note: model.S(601,77) curated (PR #222)
Subsystem: Biotin metabolism

1. GPI-anchor assembly, step 6
   6-O-[alpha-D-mannosyl-(1->4)-alpha-D-glucosaminyl]-O-acyl-1-phosphatidyl-1D-myo-inositol + phosphatidylethanolamine backbone ⇌ 6-O-{2-O-[(2-aminoethyl)phosphoryl]-alpha-D-mannosyl-(1->4)-alpha-D-glucosaminyl}-O-acyl-1-phosphatidyl-1D-myo-inositol  (cytoplasm)
   Genes: MCD4 [YKL165C]
2. GPI-anchor assembly, step 9
   6-O-{alpha-D-mannosyl-(1->2)-alpha-D-mannosyl-(1->6)-2-O-[(2-aminoethyl)phosphoryl]-alpha-D-mannosyl-(1->4)-alpha-D-glucosaminyl}-O-acyl-1-phosphatidyl-1D-myo-inositol + phosphatidylethanolamine backbone ⇌ 6-[6-(2-aminoethylphosphoryl)-alpha-mannosyl-(1->6)-2-(2-aminoethylphosphoryl)-alpha-mannosyl-(1->6)-alpha-2-(2-aminoethylphosphoryl)mannosyl-(1->4)-alpha-glucosaminyl]-O-acyl-1-phosphatidyl-1D-myo-inositol + diglyceride backbone  (cytoplasm)
   Genes: GPI11 [YDR302W] or GPI13 [YLL031C]
Subsystem: Glycosylphosphatidylinositol (gpi)-anchor biosynthesis

1. zymosterol transport
   zymosterol (s_1571) ⇌ zymosterol (s_1568)  (cytoplasm)
   Genes: PDR11 [YIL013C] or AUS1 [YOR011W]
Subsystem: Transport [e, ce]

1. methylglyoxal synthase
   dihydroxyacetone phosphate → methylglyoxal + phosphate  (cytoplasm)
Subsystem: Propanoate metabolism

1. 2,4-dienoyl-CoA reductase (trans-2,trans-4-tetradecadienoyl-CoA)
   H+ + NADPH + trans-2,trans-4-tetradecadienoyl-CoA → NADP(+) + trans-tetradec-3-enoyl-CoA  (cytoplasm)
   Genes: SPS19 [YNL202W]
Subsystem: Ascospore biosynthesis

1. superoxide:superoxide oxidoreductase
   2 H+ + 2 superoxide → hydrogen peroxide + oxygen  (cytoplasm)
   Genes: SOD2 [YHR008C]
   Note: added after new annotation (PR #142) | rxnDirection curated (PR #227)
2. superoxide:superoxide oxidoreductase
   2 H+ + 2 superoxide → hydrogen peroxide + oxygen  (cytoplasm)
   Genes: SOD1 [YJR104C]
   Note: added after new annotation (PR #142) | rxnDirection curated (PR #227)
Subsystem: Superoxide metabolism

1. Acylamide aminohydrolase
   H2O + Benzamide ⇌ ammonium + Benzoate  (cytoplasm)
   Genes: AMD2 [YDR242W]
   Note: added after new annotation (PR #142)
Subsystem: Other

1. octanoyl-[acp]:protein N6-octanoyltransferase
   octanoyl-ACP + Apoprotein ⇌ ACP1 + Protein N6-(octanoyl)lysine  (cytoplasm)
   Genes: LIP2 [YLR239C]
   Note: added after new annotation (PR #142)
2. lipoyl-[acp]:protein N6-lipoyltransferase
   Apoprotein + Lipoyl-[acp] ⇌ ACP1 + Protein N6-(lipoyl)lysine  (cytoplasm)
   Genes: LIP2 [YLR239C]
   Note: added after new annotation (PR #142)
Subsystem: Lipoic acid metabolism

1. alkaline phosphatase
   H2O + cysteamine S-phosphate → phosphate + cysteamine  (cytoplasm)
2. Cysteamine:oxygen oxidoreductase
   oxygen + cysteamine → H+ + hypotaurine  (cytoplasm)
Subsystem: Taurine and hypotaurine metabolism